Pathway: Benzoate degradation - Methanococcus maripaludis C7
KEGG pathway mmz00362
Organism: Methanococcus maripaludis C7 (Prokaryotes > Archaea > Methanobacteriota > Methanococcus)
Genes are placed on KEGG's reference pathway by orthology. The organism may not use every step.
Class: Metabolism > Xenobiotics biodegradation and metabolism

[Reactions]
- 2-Hydroxymuconate <=> gamma-Oxalocrotonate (R03966, EC 5.3.2.6). Catalysed by 4-oxalocrotonate tautomerase: MmarC7_0159.
- Acetoacetyl-CoA => Acetyl-CoA. 2 Acetyl-CoA <=> CoA + Acetoacetyl-CoA (R00238, EC 2.3.1.9). Catalysed by acetyl-CoA C-acetyltransferase: MmarC7_0459.
